# Thiamine metabolism - Synechococcus elongatus UTEX 2973
KEGG pathway syu00730
Organism: Synechococcus elongatus UTEX 2973 (Prokaryotes > Bacteria > Cyanobacteriota > Synechococcus)
Genes are placed on KEGG's reference pathway by orthology. The organism may not use every step.
Class: Metabolism > Metabolism of cofactors and vitamins

## Thiamine biosynthesis, prokaryotes, AIR (+ DXP/glycine) => TMP/TPP (module M00895, partly present)
1. Sulfur-carrier protein => Adenylyl-[sulfur-carrier protein]. Reaction R07459. No gene is listed for this step.
2. Adenylyl-[sulfur-carrier protein] => Thiocarboxy-[sulfur-carrier protein]. Reaction R07461. No gene is listed for this step.
3. New starting compound: Glycine => Iminoglycine. Glycine + Oxygen <=> Iminoglycine + Hydrogen peroxide (R07463, EC 1.4.3.19). Catalysed by glycine oxidase: M744_04215.
4. 1-Deoxy-D-xylulose 5-phosphate + Iminoglycine + Thiocarboxy-[sulfur-carrier protein] => 2-[(2R,5Z)-2-Carboxy-4-methylthiazol-5(2H)-ylidene]ethyl phosphate. 1-Deoxy-D-xylulose 5-phosphate + Iminoglycine + Thiocarboxy-[sulfur-carrier protein] <=> 2-[(2R,5Z)-2-Carboxy-4-methylthiazol-5(2H)-ylidene]ethyl phosphate + Sulfur-carrier protein + 2 H2O (R10247, EC 2.8.1.10). Catalysed by thiazole synthase: M744_00055.
5. 2-[(2R,5Z)-2-Carboxy-4-methylthiazol-5(2H)-ylidene]ethyl phosphate => 2-(2-Carboxy-4-methylthiazol-5-yl)ethyl phosphate. Reaction R09977. No gene is listed for this step.
6. New starting compound: Aminoimidazole ribotide => 4-Amino-2-methyl-5-(phosphooxymethyl)pyrimidine. Aminoimidazole ribotide + S-Adenosyl-L-methionine <=> 4-Amino-2-methyl-5-(phosphooxymethyl)pyrimidine + 5'-Deoxyadenosine + L-Methionine + Formate + CO (R03472, EC 4.1.99.17). Catalysed by phosphomethylpyrimidine synthase: M744_11180.
7. 4-Amino-2-methyl-5-(phosphooxymethyl)pyrimidine => 4-Amino-5-hydroxymethyl-2-methylpyrimidine diphosphate. ATP + 4-Amino-2-methyl-5-(phosphooxymethyl)pyrimidine <=> ADP + 4-Amino-5-hydroxymethyl-2-methylpyrimidine diphosphate (R04509, EC 2.7.4.7). Catalysed by hydroxymethylpyrimidine/phosphomethylpyrimidine kinase: M744_04365.
8. 4-Amino-5-hydroxymethyl-2-methylpyrimidine diphosphate + 2-(2-Carboxy-4-methylthiazol-5-yl)ethyl phosphate => Thiamin monophosphate. 4-Amino-5-hydroxymethyl-2-methylpyrimidine diphosphate + 2-(2-Carboxy-4-methylthiazol-5-yl)ethyl phosphate <=> Thiamin monophosphate + Diphosphate + CO2 (R10712, EC 2.5.1.3). Catalysed by thiamine-phosphate pyrophosphorylase: M744_11395.
9. Thiamin monophosphate => Thiamin diphosphate. ATP + Thiamin monophosphate <=> ADP + Thiamin diphosphate (R00617, EC 2.7.4.16). Catalysed by thiamine-monophosphate kinase: M744_03370.

## Thiamine salvage pathway, HMP/HET => TMP (module M00899, partly present)
1. 5-(2-Hydroxyethyl)-4-methylthiazole => 4-Methyl-5-(2-phosphooxyethyl)thiazole. Reaction R04448. No gene is listed for this step.
2. New starting compound: 4-Amino-5-hydroxymethyl-2-methylpyrimidine => 4-Amino-2-methyl-5-(phosphooxymethyl)pyrimidine. ATP + 4-Amino-5-hydroxymethyl-2-methylpyrimidine <=> ADP + 4-Amino-2-methyl-5-(phosphooxymethyl)pyrimidine (R03471, EC 2.7.1.49). Catalysed by hydroxymethylpyrimidine/phosphomethylpyrimidine kinase: M744_04365.
3. 4-Amino-2-methyl-5-(phosphooxymethyl)pyrimidine => 4-Amino-5-hydroxymethyl-2-methylpyrimidine diphosphate. Reaction R04509 (M744_04365), as in step 7 of module M00895.
4. 4-Amino-5-hydroxymethyl-2-methylpyrimidine diphosphate + 4-Methyl-5-(2-phosphooxyethyl)thiazole => Thiamin monophosphate. 4-Amino-5-hydroxymethyl-2-methylpyrimidine diphosphate + 4-Methyl-5-(2-phosphooxyethyl)thiazole <=> Diphosphate + Thiamin monophosphate (R03223, EC 2.5.1.3). Catalysed by thiamine-phosphate pyrophosphorylase: M744_11395.

## Further reactions
Thiamin monophosphate => Thiamine. Thiamin monophosphate + H2O <=> Thiamine + Orthophosphate (R02135, EC 3.1.3.100). Catalysed by ribosome biogenesis GTPase / thiamine phosphate phosphatase: M744_06010.
Thiamin diphosphate => Thiamin monophosphate. Thiamin diphosphate + H2O <=> Thiamin monophosphate + Orthophosphate (R00615, EC 3.6.1.-). Catalysed by ribosome biogenesis GTPase / thiamine phosphate phosphatase: M744_06010.
Thiamin diphosphate => Thiamin triphosphate. Thiamin diphosphate + ADP <=> Thiamin triphosphate + AMP (R11319, EC 2.7.4.3). Catalysed by adenylate kinase: M744_05275.
Thiamine => 4-Amino-5-hydroxymethyl-2-methylpyrimidine + 5-(2-Hydroxyethyl)-4-methylthiazole. Thiamine + H2O <=> 4-Amino-5-hydroxymethyl-2-methylpyrimidine + 5-(2-Hydroxyethyl)-4-methylthiazole + H+ (R02133, EC 3.5.99.2). Catalysed by thiaminase (transcriptional activator TenA): M744_11190.
4-Amino-5-aminomethyl-2-methylpyrimidine => 4-Amino-5-hydroxymethyl-2-methylpyrimidine. 4-Amino-5-aminomethyl-2-methylpyrimidine + H2O <=> 4-Amino-5-hydroxymethyl-2-methylpyrimidine + Ammonia (R09993, EC 3.5.99.2). Catalysed by thiaminase (transcriptional activator TenA): M744_11190.
D-Glyceraldehyde 3-phosphate + Pyruvate => 1-Deoxy-D-xylulose 5-phosphate. Pyruvate + D-Glyceraldehyde 3-phosphate <=> 1-Deoxy-D-xylulose 5-phosphate + CO2 (R05636, EC 2.2.1.7). Catalysed by 1-deoxy-D-xylulose-5-phosphate synthase: M744_00820.
[Enzyme]-cysteine + L-Cysteine => [Enzyme]-S-sulfanylcysteine. [Enzyme]-cysteine + L-Cysteine <=> [Enzyme]-S-sulfanylcysteine + L-Alanine (R07460, EC 2.8.1.7). Catalysed by cysteine desulfurase: M744_06780, M744_03415.
